# Fatty acid metabolism - Serpentinimonas maccroryi
KEGG pathway cbab01212
Organism: Serpentinimonas maccroryi (Prokaryotes > Bacteria > Betaproteobacteria > Serpentinimonas)
The steps and any description are KEGG's general ones. This genome's genes are matched to them by orthology.
Class: Pathway map

Fatty acid biosynthesis, elongation (module M00083, complete in this genome):
Step 1: Acetyl-[acyl-carrier protein] + Malonyl-[acyl-carrier protein] => Acetoacetyl-[acp]. Acetyl-[acyl-carrier protein] + Malonyl-[acyl-carrier protein] <=> Acetoacetyl-[acp] + CO2 + Acyl-carrier protein (R04355, EC 2.3.1.179). Catalysed by 3-oxoacyl-[acyl-carrier-protein] synthase II: fabF (SMCB_1685).
Step 2: Acetoacetyl-[acp] => (3R)-3-Hydroxybutanoyl-[acyl-carrier protein]. (3R)-3-Hydroxybutanoyl-[acyl-carrier protein] + NADP+ <=> Acetoacetyl-[acp] + NADPH + H+ (R04533, EC 1.1.1.100). Catalysed by 3-oxoacyl-[acyl-carrier protein] reductase: SMCB_1253, SMCB_1341, fabG (SMCB_1687), SMCB_1759.
Step 3: (3R)-3-Hydroxybutanoyl-[acyl-carrier protein] => But-2-enoyl-[acyl-carrier protein]. (3R)-3-Hydroxybutanoyl-[acyl-carrier protein] <=> But-2-enoyl-[acyl-carrier protein] + H2O (R04428, EC 4.2.1.59). Catalysed by 3-hydroxyacyl-[acyl-carrier-protein] dehydratase: fabZ (SMCB_1320).
Step 4: But-2-enoyl-[acyl-carrier protein] => Butyryl-[acp]. Butyryl-[acp] + NAD+ <=> But-2-enoyl-[acyl-carrier protein] + NADH + H+ (R04429, EC 1.3.1.9). Catalysed by enoyl-[acyl-carrier protein] reductase I: SMCB_1387, fabI (SMCB_2235). Alternatively: Butyryl-[acp] + NADP+ <=> But-2-enoyl-[acyl-carrier protein] + NADPH + H+ (R04430, EC 1.3.1.10). Catalysed by enoyl-[acyl-carrier protein] reductase I: SMCB_1387, fabI.
Step 5: Butyryl-[acp] + Malonyl-[acyl-carrier protein] => 3-Oxohexanoyl-[acp]. Butyryl-[acp] + Malonyl-[acyl-carrier protein] <=> 3-Oxohexanoyl-[acp] + CO2 + Acyl-carrier protein (R04952, EC 2.3.1.179). Catalysed by 3-oxoacyl-[acyl-carrier-protein] synthase II: fabF.
Step 6: 3-Oxohexanoyl-[acp] => (3R)-3-Hydroxyhexanoyl-[acyl-carrier protein]. (3R)-3-Hydroxyhexanoyl-[acyl-carrier protein] + NADP+ <=> 3-Oxohexanoyl-[acp] + NADPH + H+ (R04953, EC 1.1.1.100). Catalysed by 3-oxoacyl-[acyl-carrier protein] reductase: SMCB_1253, SMCB_1341, fabG, SMCB_1759.
Step 7: (3R)-3-Hydroxyhexanoyl-[acyl-carrier protein] => trans-Hex-2-enoyl-[acp]. (3R)-3-Hydroxyhexanoyl-[acyl-carrier protein] <=> trans-Hex-2-enoyl-[acp] + H2O (R04954, EC 4.2.1.59). Catalysed by 3-hydroxyacyl-[acyl-carrier-protein] dehydratase: fabZ.
Step 8: trans-Hex-2-enoyl-[acp] => Hexanoyl-[acp]. Hexanoyl-[acp] + NAD+ <=> trans-Hex-2-enoyl-[acp] + NADH + H+ (R04955, EC 1.3.1.9). Catalysed by enoyl-[acyl-carrier protein] reductase I: SMCB_1387, fabI. Alternatively: Hexanoyl-[acp] + NADP+ <=> trans-Hex-2-enoyl-[acp] + NADPH + H+ (R04956, EC 1.3.1.10). Catalysed by enoyl-[acyl-carrier protein] reductase I: SMCB_1387, fabI.
Step 9: Hexanoyl-[acp] + Malonyl-[acyl-carrier protein] => 3-Oxooctanoyl-[acp]. Hexanoyl-[acp] + Malonyl-[acyl-carrier protein] <=> 3-Oxooctanoyl-[acp] + CO2 + Acyl-carrier protein (R04957, EC 2.3.1.179). Catalysed by 3-oxoacyl-[acyl-carrier-protein] synthase II: fabF.
Step 10: 3-Oxooctanoyl-[acp] => (3R)-3-Hydroxyoctanoyl-[acyl-carrier protein]. (3R)-3-Hydroxyoctanoyl-[acyl-carrier protein] + NADP+ <=> 3-Oxooctanoyl-[acp] + NADPH + H+ (R04536, EC 1.1.1.100). Catalysed by 3-oxoacyl-[acyl-carrier protein] reductase: SMCB_1253, SMCB_1341, fabG, SMCB_1759.
Step 11: (3R)-3-Hydroxyoctanoyl-[acyl-carrier protein] => trans-Oct-2-enoyl-[acp]. (3R)-3-Hydroxyoctanoyl-[acyl-carrier protein] <=> trans-Oct-2-enoyl-[acp] + H2O (R04537, EC 4.2.1.59). Catalysed by 3-hydroxyacyl-[acyl-carrier-protein] dehydratase: fabZ.
Step 12: trans-Oct-2-enoyl-[acp] => Octanoyl-[acp]. Octanoyl-[acp] + NAD+ <=> trans-Oct-2-enoyl-[acp] + NADH + H+ (R04958, EC 1.3.1.9). Catalysed by enoyl-[acyl-carrier protein] reductase I: SMCB_1387, fabI. Alternatively: Octanoyl-[acp] + NADP+ <=> trans-Oct-2-enoyl-[acp] + NADPH + H+ (R04959, EC 1.3.1.10). Catalysed by enoyl-[acyl-carrier protein] reductase I: SMCB_1387, fabI.
Step 13: Octanoyl-[acp] + Malonyl-[acyl-carrier protein] => 3-Oxodecanoyl-[acp]. Octanoyl-[acp] + Malonyl-[acyl-carrier protein] <=> 3-Oxodecanoyl-[acp] + CO2 + Acyl-carrier protein (R04960, EC 2.3.1.179). Catalysed by 3-oxoacyl-[acyl-carrier-protein] synthase II: fabF.
Step 14: 3-Oxodecanoyl-[acp] => (3R)-3-Hydroxydecanoyl-[acyl-carrier protein]. (3R)-3-Hydroxydecanoyl-[acyl-carrier protein] + NADP+ <=> 3-Oxodecanoyl-[acp] + NADPH (R04534, EC 1.1.1.100). Catalysed by 3-oxoacyl-[acyl-carrier protein] reductase: SMCB_1253, SMCB_1341, fabG, SMCB_1759.
Step 15: (3R)-3-Hydroxydecanoyl-[acyl-carrier protein] => trans-Dec-2-enoyl-[acp]. (3R)-3-Hydroxydecanoyl-[acyl-carrier protein] <=> trans-Dec-2-enoyl-[acp] + H2O (R04535, EC 4.2.1.59). Catalysed by 3-hydroxyacyl-[acyl-carrier-protein] dehydratase: fabZ.
Step 16: trans-Dec-2-enoyl-[acp] => Decanoyl-[acp]. Decanoyl-[acp] + NAD+ <=> trans-Dec-2-enoyl-[acp] + NADH + H+ (R04961, EC 1.3.1.9). Catalysed by enoyl-[acyl-carrier protein] reductase I: SMCB_1387, fabI. Alternatively: Decanoyl-[acp] + NADP+ <=> trans-Dec-2-enoyl-[acp] + NADPH + H+ (R04962, EC 1.3.1.10). Catalysed by enoyl-[acyl-carrier protein] reductase I: SMCB_1387, fabI.
Step 17: Decanoyl-[acp] + Malonyl-[acyl-carrier protein] => 3-Oxododecanoyl-[acp]. Decanoyl-[acp] + Malonyl-[acyl-carrier protein] <=> 3-Oxododecanoyl-[acp] + CO2 + Acyl-carrier protein (R04963, EC 2.3.1.179). Catalysed by 3-oxoacyl-[acyl-carrier-protein] synthase II: fabF.
Step 18: 3-Oxododecanoyl-[acp] => (3R)-3-Hydroxydodecanoyl-[acyl-carrier protein]. (3R)-3-Hydroxydodecanoyl-[acyl-carrier protein] + NADP+ <=> 3-Oxododecanoyl-[acp] + NADPH + H+ (R04964, EC 1.1.1.100). Catalysed by 3-oxoacyl-[acyl-carrier protein] reductase: SMCB_1253, SMCB_1341, fabG, SMCB_1759.
Step 19: (3R)-3-Hydroxydodecanoyl-[acyl-carrier protein] => trans-Dodec-2-enoyl-[acp]. (3R)-3-Hydroxydodecanoyl-[acyl-carrier protein] <=> trans-Dodec-2-enoyl-[acp] + H2O (R04965, EC 4.2.1.59). Catalysed by 3-hydroxyacyl-[acyl-carrier-protein] dehydratase: fabZ.
Step 20: trans-Dodec-2-enoyl-[acp] => Dodecanoyl-[acyl-carrier protein]. Dodecanoyl-[acyl-carrier protein] + NAD+ <=> trans-Dodec-2-enoyl-[acp] + NADH + H+ (R04724, EC 1.3.1.9). Catalysed by enoyl-[acyl-carrier protein] reductase I: SMCB_1387, fabI. Alternatively: Dodecanoyl-[acyl-carrier protein] + NADP+ <=> trans-Dodec-2-enoyl-[acp] + NADPH + H+ (R04725, EC 1.3.1.10). Catalysed by enoyl-[acyl-carrier protein] reductase I: SMCB_1387, fabI.
Step 21: Dodecanoyl-[acyl-carrier protein] + Malonyl-[acyl-carrier protein] => 3-Oxotetradecanoyl-[acp]. Dodecanoyl-[acyl-carrier protein] + Malonyl-[acyl-carrier protein] <=> 3-Oxotetradecanoyl-[acp] + CO2 + Acyl-carrier protein (R04726, EC 2.3.1.179). Catalysed by 3-oxoacyl-[acyl-carrier-protein] synthase II: fabF.
Step 22: 3-Oxotetradecanoyl-[acp] => (3R)-3-Hydroxytetradecanoyl-[acyl-carrier protein]. (3R)-3-Hydroxytetradecanoyl-[acyl-carrier protein] + NADP+ <=> 3-Oxotetradecanoyl-[acp] + NADPH + H+ (R04566, EC 1.1.1.100). Catalysed by 3-oxoacyl-[acyl-carrier protein] reductase: SMCB_1253, SMCB_1341, fabG, SMCB_1759.
Step 23: (3R)-3-Hydroxytetradecanoyl-[acyl-carrier protein] => trans-Tetradec-2-enoyl-[acp]. (3R)-3-Hydroxytetradecanoyl-[acyl-carrier protein] <=> trans-Tetradec-2-enoyl-[acp] + H2O (R04568, EC 4.2.1.59). Catalysed by 3-hydroxyacyl-[acyl-carrier-protein] dehydratase: fabZ.
Step 24: trans-Tetradec-2-enoyl-[acp] => Tetradecanoyl-[acp]. Tetradecanoyl-[acp] + NAD+ <=> trans-Tetradec-2-enoyl-[acp] + NADH + H+ (R04966, EC 1.3.1.9). Catalysed by enoyl-[acyl-carrier protein] reductase I: SMCB_1387, fabI. Alternatively: Tetradecanoyl-[acp] + NADP+ <=> trans-Tetradec-2-enoyl-[acp] + NADPH + H+ (R04967, EC 1.3.1.10). Catalysed by enoyl-[acyl-carrier protein] reductase I: SMCB_1387, fabI.
Step 25: Tetradecanoyl-[acp] + Malonyl-[acyl-carrier protein] => 3-Oxohexadecanoyl-[acp]. Tetradecanoyl-[acp] + Malonyl-[acyl-carrier protein] <=> 3-Oxohexadecanoyl-[acp] + CO2 + Acyl-carrier protein (R04968, EC 2.3.1.179). Catalysed by 3-oxoacyl-[acyl-carrier-protein] synthase II: fabF.
Step 26: 3-Oxohexadecanoyl-[acp] => (3R)-3-Hydroxypalmitoyl-[acyl-carrier protein]. (3R)-3-Hydroxypalmitoyl-[acyl-carrier protein] + NADP+ <=> 3-Oxohexadecanoyl-[acp] + NADPH + H+ (R04543, EC 1.1.1.100). Catalysed by 3-oxoacyl-[acyl-carrier protein] reductase: SMCB_1253, SMCB_1341, fabG, SMCB_1759.
Step 27: (3R)-3-Hydroxypalmitoyl-[acyl-carrier protein] => trans-Hexadec-2-enoyl-[acp]. (3R)-3-Hydroxypalmitoyl-[acyl-carrier protein] <=> trans-Hexadec-2-enoyl-[acp] + H2O (R04544, EC 4.2.1.59). Catalysed by 3-hydroxyacyl-[acyl-carrier-protein] dehydratase: fabZ.
Step 28: trans-Hexadec-2-enoyl-[acp] => Hexadecanoyl-[acp]. Hexadecanoyl-[acp] + NAD+ <=> trans-Hexadec-2-enoyl-[acp] + NADH + H+ (R04969, EC 1.3.1.9). Catalysed by enoyl-[acyl-carrier protein] reductase I: SMCB_1387, fabI. Alternatively: Hexadecanoyl-[acp] + NADP+ <=> trans-Hexadec-2-enoyl-[acp] + NADPH + H+ (R04970, EC 1.3.1.10). Catalysed by enoyl-[acyl-carrier protein] reductase I: SMCB_1387, fabI.

beta-Oxidation (module M00087, complete in this genome):
Step 1: Palmitoyl-CoA => trans-Hexadec-2-enoyl-CoA. Palmitoyl-CoA + FAD <=> trans-Hexadec-2-enoyl-CoA + FADH2 (R01279, EC 1.3.8.7). Catalysed by acyl-CoA dehydrogenase: SMCB_1379.
Step 2: trans-Hexadec-2-enoyl-CoA <=> (S)-3-Hydroxyhexadecanoyl-CoA. (S)-3-Hydroxyhexadecanoyl-CoA <=> trans-Hexadec-2-enoyl-CoA + H2O (R04738, EC 4.2.1.17). Catalysed by enoyl-CoA hydratase: paaG (SMCB_0207).
Step 3: (S)-3-Hydroxyhexadecanoyl-CoA <=> 3-Oxopalmitoyl-CoA. (S)-3-Hydroxyhexadecanoyl-CoA + NAD+ <=> 3-Oxopalmitoyl-CoA + NADH + H+ (R04737, EC 1.1.1.35). Catalysed by 3-hydroxyacyl-CoA dehydrogenase: SMCB_0192, SMCB_1089.
Step 4: 3-Oxopalmitoyl-CoA <=> Tetradecanoyl-CoA + Acetyl-CoA. Tetradecanoyl-CoA + Acetyl-CoA <=> CoA + 3-Oxopalmitoyl-CoA (R03991, EC 2.3.1.16). Catalysed by acetyl-CoA acyltransferase: SMCB_1088, fadA (SMCB_0193).
Step 5: Tetradecanoyl-CoA => trans-Tetradec-2-enoyl-CoA. Tetradecanoyl-CoA + FAD <=> trans-Tetradec-2-enoyl-CoA + FADH2 (R03990, EC 1.3.8.7). Catalysed by acyl-CoA dehydrogenase: SMCB_1379.
Step 6: trans-Tetradec-2-enoyl-CoA <=> (S)-3-Hydroxytetradecanoyl-CoA. (S)-3-Hydroxytetradecanoyl-CoA <=> trans-Tetradec-2-enoyl-CoA + H2O (R04740, EC 4.2.1.17). Catalysed by enoyl-CoA hydratase: paaG.
Step 7: (S)-3-Hydroxytetradecanoyl-CoA <=> 3-Oxotetradecanoyl-CoA. (S)-3-Hydroxytetradecanoyl-CoA + NAD+ <=> 3-Oxotetradecanoyl-CoA + NADH (R04739, EC 1.1.1.35). Catalysed by 3-hydroxyacyl-CoA dehydrogenase: SMCB_0192, SMCB_1089.
Step 8: 3-Oxotetradecanoyl-CoA <=> Lauroyl-CoA + Acetyl-CoA. Lauroyl-CoA + Acetyl-CoA <=> CoA + 3-Oxotetradecanoyl-CoA (R03858, EC 2.3.1.16). Catalysed by acetyl-CoA acyltransferase: SMCB_1088, fadA.
Step 9: Lauroyl-CoA => 2-trans-Dodecenoyl-CoA. Lauroyl-CoA + FAD <=> 2-trans-Dodecenoyl-CoA + FADH2 (R03857, EC 1.3.8.7). Catalysed by acyl-CoA dehydrogenase: SMCB_1379.
Step 10: 2-trans-Dodecenoyl-CoA <=> (S)-3-Hydroxydodecanoyl-CoA. (S)-3-Hydroxydodecanoyl-CoA <=> 2-trans-Dodecenoyl-CoA + H2O (R04170, EC 4.2.1.17). Catalysed by enoyl-CoA hydratase: paaG.
Step 11: (S)-3-Hydroxydodecanoyl-CoA <=> 3-Oxododecanoyl-CoA. (S)-3-Hydroxydodecanoyl-CoA + NAD+ <=> 3-Oxododecanoyl-CoA + NADH + H+ (R04741, EC 1.1.1.35). Catalysed by 3-hydroxyacyl-CoA dehydrogenase: SMCB_0192, SMCB_1089.
Step 12: 3-Oxododecanoyl-CoA <=> Decanoyl-CoA + Acetyl-CoA. Decanoyl-CoA + Acetyl-CoA <=> CoA + 3-Oxododecanoyl-CoA (R04742, EC 2.3.1.16). Catalysed by acetyl-CoA acyltransferase: SMCB_1088, fadA.
Step 13: Decanoyl-CoA => trans-Dec-2-enoyl-CoA. Decanoyl-CoA + FAD <=> trans-Dec-2-enoyl-CoA + FADH2 (R04754, EC 1.3.8.7). Catalysed by acyl-CoA dehydrogenase: SMCB_1379.
Step 14: trans-Dec-2-enoyl-CoA <=> (S)-Hydroxydecanoyl-CoA. (S)-Hydroxydecanoyl-CoA <=> trans-Dec-2-enoyl-CoA + H2O (R04744, EC 4.2.1.17). Catalysed by enoyl-CoA hydratase: paaG.
Step 15: (S)-Hydroxydecanoyl-CoA <=> 3-Oxodecanoyl-CoA. (S)-Hydroxydecanoyl-CoA + NAD+ <=> 3-Oxodecanoyl-CoA + NADH + H+ (R04743, EC 1.1.1.35). Catalysed by 3-hydroxyacyl-CoA dehydrogenase: SMCB_0192, SMCB_1089.
Step 16: 3-Oxodecanoyl-CoA <=> Octanoyl-CoA + Acetyl-CoA. Octanoyl-CoA + Acetyl-CoA <=> CoA + 3-Oxodecanoyl-CoA (R03778, EC 2.3.1.16). Catalysed by acetyl-CoA acyltransferase: SMCB_1088, fadA.
Step 17: Octanoyl-CoA => trans-Oct-2-enoyl-CoA. Octanoyl-CoA + FAD <=> trans-Oct-2-enoyl-CoA + FADH2 (R03777, EC 1.3.8.7). Catalysed by acyl-CoA dehydrogenase: SMCB_1379.
Step 18: trans-Oct-2-enoyl-CoA <=> (S)-3-Hydroxyoctanoyl-CoA. (S)-3-Hydroxyoctanoyl-CoA <=> trans-Oct-2-enoyl-CoA + H2O (R04746, EC 4.2.1.17). Catalysed by enoyl-CoA hydratase: paaG.
Step 19: (S)-3-Hydroxyoctanoyl-CoA <=> 3-Oxooctanoyl-CoA. (S)-3-Hydroxyoctanoyl-CoA + NAD+ <=> 3-Oxooctanoyl-CoA + NADH + H+ (R04745, EC 1.1.1.35). Catalysed by 3-hydroxyacyl-CoA dehydrogenase: SMCB_0192, SMCB_1089.
Step 20: 3-Oxooctanoyl-CoA <=> Hexanoyl-CoA + Acetyl-CoA. Hexanoyl-CoA + Acetyl-CoA <=> CoA + 3-Oxooctanoyl-CoA (R04747, EC 2.3.1.16). Catalysed by acetyl-CoA acyltransferase: SMCB_1088, fadA.
Step 21: Hexanoyl-CoA => trans-Hex-2-enoyl-CoA. Hexanoyl-CoA + FAD <=> trans-Hex-2-enoyl-CoA + FADH2 (R04751, EC 1.3.8.1, 1.3.8.7). Catalysed by butyryl-CoA dehydrogenase: SMCB_1783; acyl-CoA dehydrogenase: SMCB_1379.
Step 22: trans-Hex-2-enoyl-CoA <=> (S)-Hydroxyhexanoyl-CoA. (S)-Hydroxyhexanoyl-CoA <=> trans-Hex-2-enoyl-CoA + H2O (R04749, EC 4.2.1.17). Catalysed by enoyl-CoA hydratase: paaG.
Step 23: (S)-Hydroxyhexanoyl-CoA <=> 3-Oxohexanoyl-CoA. (S)-Hydroxyhexanoyl-CoA + NAD+ <=> 3-Oxohexanoyl-CoA + NADH + H+ (R04748, EC 1.1.1.35). Catalysed by 3-hydroxyacyl-CoA dehydrogenase: SMCB_0192, SMCB_1089.
Step 24: 3-Oxohexanoyl-CoA <=> Butanoyl-CoA + Acetyl-CoA. Acetyl-CoA + Butanoyl-CoA <=> CoA + 3-Oxohexanoyl-CoA (R01177, EC 2.3.1.16, 2.3.1.9). Catalysed by acetyl-CoA C-acetyltransferase: paaJ (SMCB_0809), SMCB_1088, atoB (SMCB_1455), SMCB_1608, SMCB_1763, SMCB_1784; acetyl-CoA acyltransferase: SMCB_1088, fadA.
Step 25: Butanoyl-CoA <=> Crotonoyl-CoA. Butanoyl-CoA + FAD <=> FADH2 + Crotonoyl-CoA (R01175, EC 1.3.8.1, 1.3.8.7). Catalysed by butyryl-CoA dehydrogenase: SMCB_1783; acyl-CoA dehydrogenase: SMCB_1379.
Step 26: Crotonoyl-CoA <=> (S)-3-Hydroxybutanoyl-CoA. (S)-3-Hydroxybutanoyl-CoA <=> Crotonoyl-CoA + H2O (R03026, EC 4.2.1.17). Catalysed by enoyl-CoA hydratase: paaG.
Step 27: (S)-3-Hydroxybutanoyl-CoA <=> Acetoacetyl-CoA. (S)-3-Hydroxybutanoyl-CoA + NAD+ <=> Acetoacetyl-CoA + NADH + H+ (R01975, EC 1.1.1.35). Catalysed by 3-hydroxyacyl-CoA dehydrogenase: SMCB_0192, SMCB_1089.
Step 28: Acetoacetyl-CoA <=> Acetyl-CoA. 2 Acetyl-CoA <=> CoA + Acetoacetyl-CoA (R00238, EC 2.3.1.16, 2.3.1.9). Catalysed by acetyl-CoA C-acetyltransferase: paaJ, SMCB_1088, atoB, SMCB_1608, SMCB_1763, SMCB_1784; acetyl-CoA acyltransferase: SMCB_1088, fadA.

Fatty acid biosynthesis, initiation (module M00082, complete in this genome):
Step 1: Acetyl-CoA => Malonyl-CoA. ATP + Acetyl-CoA + HCO3- <=> ADP + Orthophosphate + Malonyl-CoA (R00742, EC 6.4.1.2). Catalysed by acetyl-CoA carboxylase, biotin carboxylase subunit: accC (SMCB_1549); acetyl-CoA carboxylase carboxyl transferase subunit alpha: accA (SMCB_1174); acetyl-CoA carboxylase carboxyl transferase subunit beta: accD (SMCB_1670); acetyl-CoA carboxylase biotin carboxyl carrier protein: bccP (SMCB_1550).
Step 2: Malonyl-CoA => Malonyl-[acyl-carrier protein]. Malonyl-CoA + Acyl-carrier protein <=> CoA + Malonyl-[acyl-carrier protein] (R01626, EC 2.3.1.39). Catalysed by [acyl-carrier-protein] S-malonyltransferase: SMCB_1688.
Step 3: From the substrate of step 1: Acetyl-CoA => Acetyl-[acyl-carrier protein]. Reaction R01624. No gene is listed for this step.
Step 4: Acetyl-[acyl-carrier protein] + Malonyl-[acyl-carrier protein] => Acetoacetyl-[acp]. Reaction R04355 (fabF), as in step 1 of module M00083.
  Alternative to steps 3-4: Acetyl-CoA + Malonyl-[acyl-carrier protein] => Acetoacetyl-[acp]. Acetyl-CoA + Malonyl-[acyl-carrier protein] <=> Acetoacetyl-[acp] + CoA + CO2 (R10707, EC 2.3.1.180). Catalysed by 3-oxoacyl-[acyl-carrier-protein] synthase III: fabH1 (SMCB_1689).

Further reactions:
  Hexadecanoic acid => Palmitoyl-CoA. ATP + Hexadecanoic acid + CoA <=> AMP + Palmitoyl-CoA + Diphosphate (R01280, EC 6.2.1.3). Catalysed by long-chain-fatty-acid---CoA ligase: SMCB_0206, SMCB_1799, SMCB_2068, SMCB_2310.
  Hexadecanoyl-[acp] => 3-Oxostearoyl-[acp]. Hexadecanoyl-[acp] + Malonyl-[acyl-carrier protein] <=> 3-Oxostearoyl-[acp] + Acyl-carrier protein + CO2 (R07762, EC 2.3.1.179). Catalysed by 3-oxoacyl-[acyl-carrier-protein] synthase II: fabF.
  3-Oxostearoyl-[acp] => (3R)-3-Hydroxyoctadecanoyl-[acyl-carrier protein]. 3-Oxostearoyl-[acp] + NADPH + H+ <=> (3R)-3-Hydroxyoctadecanoyl-[acyl-carrier protein] + NADP+ (R07763, EC 1.1.1.100). Catalysed by 3-oxoacyl-[acyl-carrier protein] reductase: SMCB_1253, SMCB_1341, fabG, SMCB_1759.
  (3R)-3-Hydroxyoctadecanoyl-[acyl-carrier protein] => (2E)-Octadecenoyl-[acp]. (3R)-3-Hydroxyoctadecanoyl-[acyl-carrier protein] <=> (2E)-Octadecenoyl-[acp] + H2O (R07764, EC 2.3.1.-, 4.2.1.-). Catalysed by 3-hydroxyacyl-[acyl-carrier-protein] dehydratase: fabZ.
  (2E)-Octadecenoyl-[acp] => Octadecanoyl-[acyl-carrier protein]. (2E)-Octadecenoyl-[acp] + NADH + H+ <=> Octadecanoyl-[acyl-carrier protein] + NAD+ (R07765, EC 1.3.1.9). Catalysed by enoyl-[acyl-carrier protein] reductase I: SMCB_1387, fabI.
  Links Stearoyl-CoA and Oleoyl-CoA. Stearoyl-CoA + 2 Ferrocytochrome b5 + Oxygen + 2 H+ <=> Oleoyl-CoA + 2 Ferricytochrome b5 + 2 H2O (R02222, EC 1.14.19.1). Catalysed by stearoyl-CoA desaturase (Delta-9 desaturase): SMCB_1939.

Modules complete in this genome:
  beta-Oxidation, acyl-CoA synthesis (M00086)
  Fatty acid biosynthesis, initiation (M00082)
  Fatty acid biosynthesis, elongation (M00083)
  beta-Oxidation (M00087)
